Cardiolipin Biosynthesis CL(16:0/20:4(5Z,8Z,11Z,14Z)/20:3(11Z,14Z,17Z)/18:2(9Z,12Z)) (SMP0207485)

Organism: Homo sapiens
Category: Metabolic

Reactions among these elements
1. Dihydroxyacetone phosphate + NADH => Glycerol 3-phosphate + NAD; catalyst: Glycerol-3-phosphate dehydrogenase [NAD(+)], cytoplasmic (GPD1)
2. LysoPA(16:0/0:0) + Arachidonyl-CoA => PA(16:0/20:4(5Z,8Z,11Z,14Z)) + Coenzyme A; catalyst: 1-Acyl-sn-glycerol-3-phosphate acyltransferase epsilon (AGPAT5)
3. Cytidine triphosphate + PA(16:0/20:4(5Z,8Z,11Z,14Z)) => Pyrophosphate + CDP-DG(16:0/20:4(5Z,8Z,11Z,14Z)); catalyst: Phosphatidate cytidylyltransferase 2 (CDS2)
4. CDP-DG(16:0/20:4(5Z,8Z,11Z,14Z)) + Glycerol 3-phosphate => PGP(16:0/20:4(5Z,8Z,11Z,14Z)) + Cytidine monophosphate; catalyst: CDP-diacylglycerol--glycerol-3-phosphate 3-phosphatidyltransferase, mitochondrial (PGS1)

Proteins
Glycerol-3-phosphate dehydrogenase [NAD(+)], cytoplasmic (GPD1, P21695); 1-Acyl-sn-glycerol-3-phosphate acyltransferase epsilon (AGPAT5, Q9NUQ2); Phosphatidate cytidylyltransferase 2 (CDS2, O95674); CDP-diacylglycerol--glycerol-3-phosphate 3-phosphatidyltransferase, mitochondrial (PGS1, Q32NB8); Phosphatidylglycerophosphatase and protein-tyrosine phosphatase 1 (PTPMT1, Q8WUK0); Cardiolipin synthase (CRLS1, Q9UJA2); Glycerol-3-phosphate acyltransferase

Genes in the diagram
GPAM

Metabolites
Arachidonyl-CoA; CDP-DG(16:0/20:4(5Z,8Z,11Z,14Z)); Coenzyme A; Cytidine monophosphate; Cytidine triphosphate; Dihydroxyacetone phosphate; Glycerol 3-phosphate; Hydrogen Ion; LysoPA(16:0/0:0); NAD; NADH; PA(16:0/20:4(5Z,8Z,11Z,14Z)); PG(16:0/16:0); PGP(16:0/20:4(5Z,8Z,11Z,14Z)); Phosphate; Pyrophosphate; Water

Description
Cardiolipin (CL) is an important component of the inner mitochondrial membrane where it constitutes about 20% of the total lipid composition. It is essential for the optimal function of numerous enzymes that are involved in mitochondrial energy metabolism (Wikipedia). Cardiolipin biosynthesis occurs mainly in the mitochondria, but there also exists an alternative synthesis route for CDP-diacylglycerol that takes place in the endoplasmic reticulum. This second route may supplement this pathway. All membrane-localized enzymes are coloured dark green in the image. First, dihydroxyacetone phosphate (or glycerone phosphate) from glycolysis is used by the cytosolic enzyme glycerol-3-phosphate dehydrogenase [NAD(+)] to synthesize sn-glycerol 3-phosphate. Second, the mitochondrial outer membrane enzyme glycerol-3-phosphate acyltransferase esterifies an acyl-group to the sn-1 position of sn-glycerol 3-phosphate to form 1-acyl-sn-glycerol 3-phosphate (lysophosphatidic acid or LPA). Third, the enzyme 1-acyl-sn-glycerol-3-phosphate acyltransferase converts LPA into phosphatidic acid (PA or 1,2-diacyl-sn-glycerol 3-phosphate) by esterifying an acyl-group to the sn-2 position of the glycerol backbone. PA is then transferred to the inner mitochondrial membrane to continue cardiolipin synthesis. Fourth, magnesium-dependent phosphatidate cytidylyltransferase catalyzes the conversion of PA into CDP-diacylglycerol. Fifth, CDP-diacylglycerol--glycerol-3-phosphate 3-phosphatidyltransferase synthesizes phosphatidylglycerophosphate (PGP). Sixth, phosphatidylglycerophosphatase and protein-tyrosine phosphatase dephosphorylates PGP to form phosphatidylglycerol (PG). Last, cardiolipin synthase catalyzes the synthesis of cardiolipin by transferring a phosphatidyl group from a second CDP-diacylglycerol to PG. It requires a divalent metal cation cofactor.

References
PMID 16678169, PMID 21173190, PMID 22409430, PMID 16460752, PMID 24549054, PMID 7772607, PMID 14702039, PMID 17974005